Pantothenate and CoA biosynthesis in Porphyromonas somerae
Subsystem of 322095.118 (emmamglass/ProbioticsAndWomensHealth), a genome-scale metabolic model of Porphyromonas somerae. It holds 10 reactions and 8 genes.
The model file names no subsystems; reactions are grouped by the subsystem or pathway that their identifiers have in BiGG, VMH, KEGG or MetaCyc, so a group may be only a fragment of its pathway.
Gene identifiers with a prefix, such as lpt:zj316_1680, appear to be sequence matches in KEGG and can belong to other species.

1. CoA:apo-[acyl-carrier-protein] pantetheinephosphotransferase, EC 2.7.8.-, 2.7.8.7
   apo-ACP + CoA ⇌ Adenosine 3-5-bisphosphate + ACP  (cytosol)
   Genes: lpt:zj316_1680

2. 3-CH3-2-OXOBUTANOATE-OH-CH3-XFER-RXN, EC 2.1.2.11
   H2O + 3-Methyl-2-oxobutanoate + 5-10-Methylenetetrahydrofolate ⇌ 2-Dehydropantoate + Tetrahydrofolate  (cytosol)
   Genes: pary:A4V02_13445

3. (R)-Pantoate:NADP+ 2-oxidoreductase, EC 1.1.1.169
   NADP + Pantoate ⇌ NADPH + H+ + 2-Dehydropantoate  (cytosol)
   Genes: sdz:Asd1617_00381

4. ATP:pantothenate 4'-phosphotransferase, EC 2.7.1.33, 2.7.1.34
   Pantetheine + ATP ⇌ Phosphopantetheine + ADP + H+  (cytosol)
   Genes: pcag:NCTC12856_01785

5. Pantetheine-Phosphate Adenylyltransferase, EC 2.7.7.3
   ATP + Phosphopantetheine → PPi + Dephospho-CoA  (cytosol)
   Genes: pcag:NCTC12856_01602

6. Dephospho-Coa Kinase, EC 2.7.1.24
   Dephospho-CoA + ATP → ADP + CoA + H+  (cytosol)
   Genes: pcag:NCTC12856_00822 or pdt:Prede_1602

7. ATP:pantothenate 4'-phosphotransferase, EC 2.7.1.33
   ATP + PAN ⇌ ADP + H+ + 4-phosphopantothenate  (cytosol)
   Genes: pcag:NCTC12856_01785

8. (R)-4'-Phosphopantothenate:L-Cysteine Ligase, EC 6.3.2.5
   4-phosphopantothenate + CTP + L-Cysteine → CMP + PPi + 2 H+ + (R)-4'-Phosphopantothenoyl-L-cysteine  (cytosol)
   Genes: pcag:NCTC12856_01241

9. N-[(R)-4'-Phosphopantothenoyl]-L-cysteine carboxy-lyase, EC 4.1.1.36
   (R)-4'-Phosphopantothenoyl-L-cysteine + H+ → Phosphopantetheine + CO2  (cytosol)
   Genes: pcag:NCTC12856_01241

10. ATP:pantothenate 4'-phosphotransferase, EC 2.7.1.33
   N-Pantothenoylcysteine + ATP ⇌ ADP + H+ + (R)-4'-Phosphopantothenoyl-L-cysteine  (cytosol)
   Genes: pcag:NCTC12856_01785